A KEGG organism pathway
Organism: Clostridium botulinum E3 (Prokaryotes > Bacteria > Clostridia > Clostridium)
Derived from the reference map by orthology, which does not show that the pathway is active here.

Reactions:
L-Alanine <=> D-Alanine (R00401, EC 5.1.1.1). Catalysed by alanine racemase: alr (CLH_1486).
D-Alanine => D-Alanyl-D-alanine. ATP + 2 D-Alanine <=> ADP + Orthophosphate + D-Alanyl-D-alanine (R01150, EC 6.3.2.4). Catalysed by D-alanine-D-alanine ligase: ddlB (CLH_2823).
D-Alanine => O-D-Alanyl-poly(ribitol phosphate). ATP + D-Alanine + Poly(ribitol phosphate) <=> AMP + Diphosphate + O-D-Alanyl-poly(ribitol phosphate) (R02718, EC 6.1.1.13). Catalysed by D-alanine--poly(phosphoribitol) ligase subunit 1: CLH_0648; D-alanine--poly(phosphoribitol) ligase subunit 2: dltC (CLH_0650).
D-Glutamate => UDP-N-acetylmuramoyl-L-alanyl-D-glutamate. ATP + UDP-N-acetylmuramoyl-L-alanine + D-Glutamate <=> ADP + Orthophosphate + UDP-N-acetylmuramoyl-L-alanyl-D-glutamate (R02783, EC 6.3.2.9). Catalysed by UDP-N-acetylmuramoylalanine--D-glutamate ligase: murD (CLH_0181).
L-Glutamate <=> D-Glutamate (R00260, EC 5.1.1.3). Catalysed by glutamate racemase: murI (CLH_0058).
LL-2,6-Diaminoheptanedioate <=> meso-2,6-Diaminoheptanedioate (R02735, EC 5.1.1.7). Catalysed by diaminopimelate epimerase: dapF (CLH_2193).
meso-2,6-Diaminoheptanedioate => L-Lysine. meso-2,6-Diaminoheptanedioate <=> L-Lysine + CO2 (R00451, EC 4.1.1.20). Catalysed by diaminopimelate decarboxylase: lysA (CLH_3039).

Name of this pathway: D-Amino acid metabolism - Clostridium botulinum E3
KEGG pathway cbt00470
Class: Metabolism > Metabolism of other amino acids
